One subsystem of Lactobacillus plantarum strain HFC8 (Tjmoutinho/Lactobacillus), a genome-scale metabolic model of Lactiplantibacillus plantarum: 7 reactions and 6 genes.
The model file names no subsystems; reactions are grouped by the subsystem or pathway that their identifiers have in BiGG, VMH, KEGG or MetaCyc, so a group may be only a fragment of its pathway.

reaction | equation | compartment | EC | gene rule | PMID
rxn04723 | H2O + NAD + 3-Methylsalicylaldehyde <-> NADH + 2 H+ + 3-Methylsalicylate | cytosol | 1.2.1.- | 1590_._154_._peg_._1027 | -
(2-naphthyl)methanol:NAD+ oxidoreductase | NAD + (2-Naphthyl)methanol <-> NADH + H+ + 2-Naphthaldehyde | cytosol | 1.1.1.1 | 1590_._154_._peg_._1278 or 1590_._154_._peg_._1426 or 1590_._154_._peg_._1815 or 1590_._154_._peg_._198 or 1590_._154_._peg_._2150 | -
rxn04737 | H2O + NAD + 2-Naphthaldehyde <-> NADH + 2 H+ + 2-Naphthoic acid | cytosol | 1.2.1.- | 1590_._154_._peg_._1027 | -
salicylaldehyde:NAD+ oxidoreductase | H2O + NAD + Salicylaldehyde <-> NADH + 2 H+ + SALC | cytosol | 1.2.1.-, 1.2.1.65 | 1590_._154_._peg_._1027 | -
1-hydroxymethylnaphthalene:NAD+ oxidoreductase | NAD + 1-Naphthalenemethanol <-> NADH + H+ + 1-Naphthaldehyde | cytosol | 1.1.1.1 | 1590_._154_._peg_._1278 or 1590_._154_._peg_._1426 or 1590_._154_._peg_._1815 or 1590_._154_._peg_._198 or 1590_._154_._peg_._2150 | -
rxn04727 | H2O + NAD + 1-Naphthaldehyde <-> NADH + 2 H+ + 1-Naphthoic acid | cytosol | 1.2.1.- | 1590_._154_._peg_._1027 | -
rxn04744 | H2O + NAD + 4-Hydroxymethylsalicylaldehyde <-> NADH + 2 H+ + 4-Hydroxymethylsalicylate | cytosol | 1.2.1.- | 1590_._154_._peg_._1027 | -

Subsystem: Naphthalene degradation